Pathway: Microbial metabolism in diverse environments - Ferroplasma acidarmanus
KEGG pathway fac01120
Organism: Ferroplasma acidarmanus (Prokaryotes > Archaea > Thermoplasmatota > Ferroplasma)
The steps and any description are KEGG's general ones. This genome's genes are matched to them by orthology.
Class: Pathway map

Non-phosphorylative Entner-Doudoroff pathway, gluconate/galactonate => glycerate (module M00309, complete in this genome)
1) D-Gluconic acid <=> 2-Dehydro-3-deoxy-D-gluconate. D-Gluconic acid <=> 2-Dehydro-3-deoxy-D-gluconate + H2O (R01538, EC 4.2.1.140). Catalysed by gluconate/galactonate dehydratase: FACI_IFERC01G0930.
2) 2-Dehydro-3-deoxy-D-gluconate <=> D-Glyceraldehyde + Pyruvate (R08570, EC 4.1.2.55). Catalysed by 2-dehydro-3-deoxy-phosphogluconate/2-dehydro-3-deoxy-6-phosphogalactonate aldolase: FACI_IFERC01G1727.
3) New starting compound: D-Galactonate <=> 2-Dehydro-3-deoxy-D-galactonate. D-Galactonate <=> 2-Dehydro-3-deoxy-D-galactonate + H2O (R03033, EC 4.2.1.140, 4.2.1.6). Catalysed by galactonate dehydratase: FACI_IFERC01G0110; gluconate/galactonate dehydratase: FACI_IFERC01G0930.
4) 2-Dehydro-3-deoxy-D-galactonate <=> D-Glyceraldehyde + Pyruvate. 2-Dehydro-3-deoxy-D-galactonate <=> Pyruvate + D-Glyceraldehyde (R10616, EC 4.1.2.55). Catalysed by 2-dehydro-3-deoxy-phosphogluconate/2-dehydro-3-deoxy-6-phosphogalactonate aldolase: FACI_IFERC01G1727.
5) D-Glyceraldehyde <=> D-Glycerate. D-Glyceraldehyde + NADP+ + H2O <=> D-Glycerate + NADPH + H+ (R10615, EC 1.2.1.89). Catalysed by D-glyceraldehyde dehydrogenase (NADP+): FACI_IFERC01G0706.

Pentose phosphate pathway, non-oxidative phase, fructose-6P => ribose-5P (module M00007, complete in this genome)
1) D-Fructose 6-phosphate + D-Glyceraldehyde 3-phosphate <=> D-Erythrose 4-phosphate + D-Xylulose 5-phosphate (R01067, EC 2.2.1.1). Catalysed by transketolase: FACI_IFERC01G0555, FACI_IFERC01G0556.
2) D-Erythrose 4-phosphate + D-Fructose 6-phosphate <=> Sedoheptulose 7-phosphate + D-Glyceraldehyde 3-phosphate. Sedoheptulose 7-phosphate + D-Glyceraldehyde 3-phosphate <=> D-Erythrose 4-phosphate + D-Fructose 6-phosphate (R08575, EC 2.2.1.2). Catalysed by transaldolase: FACI_IFERC01G0284, FACI_IFERC01G0554.
3) Sedoheptulose 7-phosphate + D-Glyceraldehyde 3-phosphate <=> D-Ribose 5-phosphate + D-Xylulose 5-phosphate (R01641, EC 2.2.1.1). Catalysed by transketolase: FACI_IFERC01G0555, FACI_IFERC01G0556.
4) D-Xylulose 5-phosphate <=> D-Ribulose 5-phosphate. D-Ribulose 5-phosphate <=> D-Xylulose 5-phosphate (R01529, EC 5.1.3.1). Catalysed by ribulose-phosphate 3-epimerase: FACI_IFERC01G1286.
5) D-Ribulose 5-phosphate <=> D-Ribose 5-phosphate. Reaction R01056. No gene is listed for this step.

CAM (Crassulacean acid metabolism), dark (module M00168, complete in this genome)
1) Phosphoenolpyruvate + CO2 <=> Oxaloacetate. Orthophosphate + Oxaloacetate <=> H2O + Phosphoenolpyruvate + CO2 (R00345, EC 4.1.1.31). Catalysed by phosphoenolpyruvate carboxylase: FACI_IFERC01G0118.
2) Oxaloacetate <=> (S)-Malate. (S)-Malate + NAD+ <=> Oxaloacetate + NADH + H+ (R00342, EC 1.1.1.37). Catalysed by malate dehydrogenase: FACI_IFERC01G1744.

Dicarboxylate-hydroxybutyrate cycle (module M00374, partly present)
1) Acetyl-CoA <=> Pyruvate. 2 Reduced ferredoxin + Acetyl-CoA + CO2 + 2 H+ <=> 2 Oxidized ferredoxin + Pyruvate + CoA (R01196, EC 1.2.7.11). Catalysed by 2-oxoglutarate/2-oxoacid ferredoxin oxidoreductase subunit alpha: FACI_IFERC01G1588, FACI_IFERC01G1738; 2-oxoglutarate/2-oxoacid ferredoxin oxidoreductase subunit beta: FACI_IFERC01G1589, FACI_IFERC01G1739.
2) Pyruvate <=> Phosphoenolpyruvate. ATP + Pyruvate + H2O <=> AMP + Phosphoenolpyruvate + Orthophosphate (R00199, EC 2.7.9.2). Catalysed by pyruvate, water dikinase: FACI_IFERC01G0314.
3) Phosphoenolpyruvate <=> Oxaloacetate. Reaction R00345 (FACI_IFERC01G0118), as in step 1 of module M00168.
4) Oxaloacetate <=> (S)-Malate. Reaction R00342 (FACI_IFERC01G1744), as in step 2 of module M00168.
5) (S)-Malate <=> Fumarate. Reaction R01082. No gene is listed for this step.
6) Fumarate <=> Succinate. Quinone + Succinate <=> Hydroquinone + Fumarate (R02164, EC 1.3.5.1). Catalysed by succinate dehydrogenase flavoprotein subunit: FACI_IFERC01G1743; succinate dehydrogenase iron-sulfur subunit: FACI_IFERC01G1742; succinate dehydrogenase cytochrome b subunit: FACI_IFERC01G1741; succinate dehydrogenase subunit D: FACI_IFERC01G1740.
7) Succinate <=> Succinyl-CoA. ATP + Succinate + CoA <=> ADP + Orthophosphate + Succinyl-CoA (R00405, EC 6.2.1.5). Catalysed by succinyl-CoA synthetase alpha subunit: FACI_IFERC01G1736; succinyl-CoA synthetase beta subunit: FACI_IFERC01G1735.
8) Succinyl-CoA <=> Succinate semialdehyde. Reaction R09280. No gene is listed for this step.
9) Succinate semialdehyde <=> 4-Hydroxybutanoic acid. Reaction R09281. No gene is listed for this step.
10) 4-Hydroxybutanoic acid <=> 4-Hydroxybutyryl-CoA. Reaction R09279. No gene is listed for this step.
11) 4-Hydroxybutyryl-CoA <=> Crotonoyl-CoA. 4-Hydroxybutyryl-CoA <=> Crotonoyl-CoA + H2O (R10782, EC 4.2.1.120). Catalysed by 4-hydroxybutyryl-CoA dehydratase / vinylacetyl-CoA-Delta-isomerase: FACI_IFERC01G0375.
12) Crotonoyl-CoA <=> (S)-3-Hydroxybutanoyl-CoA. (S)-3-Hydroxybutanoyl-CoA <=> Crotonoyl-CoA + H2O (R03026, EC 4.2.1.17). Catalysed by enoyl-CoA hydratase / 3-hydroxyacyl-CoA dehydrogenase: FACI_IFERC01G1530.
13) (S)-3-Hydroxybutanoyl-CoA <=> Acetoacetyl-CoA. (S)-3-Hydroxybutanoyl-CoA + NAD+ <=> Acetoacetyl-CoA + NADH + H+ (R01975, EC 1.1.1.35). Catalysed by enoyl-CoA hydratase / 3-hydroxyacyl-CoA dehydrogenase: FACI_IFERC01G1530.
14) Acetoacetyl-CoA <=> Acetyl-CoA. 2 Acetyl-CoA <=> CoA + Acetoacetyl-CoA (R00238, EC 2.3.1.16, 2.3.1.9). Catalysed by acetyl-CoA C-acetyltransferase: FACI_IFERC01G0323, FACI_IFERC01G0660, FACI_IFERC01G1028; acetyl-CoA acyltransferase: FACI_IFERC01G0326, FACI_IFERC01G1532.

Reductive citrate cycle (Arnon-Buchanan cycle) (module M00173, partly present)
1) Acetyl-CoA <=> Pyruvate. Reaction R01196 (FACI_IFERC01G1588, FACI_IFERC01G1738, FACI_IFERC01G1589, FACI_IFERC01G1739), as in step 1 of module M00374.
2) Pyruvate <=> Phosphoenolpyruvate. Reaction R00199 (FACI_IFERC01G0314), as in step 2 of module M00374.
3) Phosphoenolpyruvate <=> Oxaloacetate. Reaction R00345 (FACI_IFERC01G0118), as in step 1 of module M00168.
4) Oxaloacetate <=> (S)-Malate. Reaction R00342 (FACI_IFERC01G1744), as in step 2 of module M00168.
5) (S)-Malate <=> Fumarate. Reaction R01082. No gene is listed for this step.
6) Fumarate <=> Succinate. Reaction R02164 (FACI_IFERC01G1743, FACI_IFERC01G1742, FACI_IFERC01G1741, FACI_IFERC01G1740), as in step 6 of module M00374.
7) Succinate <=> Succinyl-CoA. Reaction R00405 (FACI_IFERC01G1736, FACI_IFERC01G1735), as in step 7 of module M00374.
8) Succinyl-CoA <=> 2-Oxoglutarate. 2 Reduced ferredoxin + Succinyl-CoA + CO2 + 2 H+ <=> 2 Oxidized ferredoxin + 2-Oxoglutarate + CoA (R01197, EC 1.2.7.11, 1.2.7.3). Catalysed by 2-oxoglutarate/2-oxoacid ferredoxin oxidoreductase subunit alpha: FACI_IFERC01G1588, FACI_IFERC01G1738; 2-oxoglutarate/2-oxoacid ferredoxin oxidoreductase subunit beta: FACI_IFERC01G1589, FACI_IFERC01G1739.
9) 2-Oxoglutarate <=> Isocitrate. Isocitrate + NADP+ <=> 2-Oxoglutarate + CO2 + NADPH + H+ (R00267, EC 1.1.1.42). Catalysed by isocitrate dehydrogenase: FACI_IFERC01G0368, FACI_IFERC01G0736.
10) Isocitrate <=> cis-Aconitate. Isocitrate <=> cis-Aconitate + H2O (R01900, EC 4.2.1.3). Catalysed by aconitate hydratase A / 2-methylisocitrate dehydratase: FACI_IFERC01G1728.
11) cis-Aconitate <=> Citrate. Citrate <=> cis-Aconitate + H2O (R01325, EC 4.2.1.3). Catalysed by aconitate hydratase A / 2-methylisocitrate dehydratase: FACI_IFERC01G1728.
12) Citrate <=> (3S)-Citryl-CoA. Reaction R01322. No gene is listed for this step.
13) (3S)-Citryl-CoA <=> Oxaloacetate + Acetyl-CoA. Reaction R00354. No gene is listed for this step.

Reductive pentose phosphate cycle (Calvin cycle) (module M00165, partly present)
1) CO2 + D-Ribulose 1,5-bisphosphate <=> 3-Phospho-D-glycerate. Reaction R00024. No gene is listed for this step.
2) 3-Phospho-D-glycerate <=> 3-Phospho-D-glyceroyl phosphate. ATP + 3-Phospho-D-glycerate <=> ADP + 3-Phospho-D-glyceroyl phosphate (R01512, EC 2.7.2.3). Catalysed by phosphoglycerate kinase: FACI_IFERC01G1387.
3) 3-Phospho-D-glyceroyl phosphate <=> D-Glyceraldehyde 3-phosphate. D-Glyceraldehyde 3-phosphate + Orthophosphate + NAD+ <=> 3-Phospho-D-glyceroyl phosphate + NADH + H+ (R01061, EC 1.2.1.59). Catalysed by glyceraldehyde-3-phosphate dehydrogenase (NAD(P)+) (phosphorylating): FACI_IFERC01G1571. Alternatively: D-Glyceraldehyde 3-phosphate + Orthophosphate + NADP+ <=> 3-Phospho-D-glyceroyl phosphate + NADPH + H+ (R01063, EC 1.2.1.59). Catalysed by glyceraldehyde-3-phosphate dehydrogenase (NAD(P)+) (phosphorylating): FACI_IFERC01G1571.
4) D-Glyceraldehyde 3-phosphate <=> Glycerone phosphate (R01015, EC 5.3.1.1). Catalysed by triosephosphate isomerase (TIM): FACI_IFERC01G1082.
5) D-Glyceraldehyde 3-phosphate + Glycerone phosphate <=> D-Fructose 1,6-bisphosphate. D-Fructose 1,6-bisphosphate <=> Glycerone phosphate + D-Glyceraldehyde 3-phosphate (R01068, EC 4.1.2.13). Catalysed by fructose 1,6-bisphosphate aldolase/phosphatase: FACI_IFERC01G1320.
6) D-Fructose 1,6-bisphosphate <=> D-Fructose 6-phosphate. D-Fructose 1,6-bisphosphate + H2O <=> D-Fructose 6-phosphate + Orthophosphate (R00762, EC 3.1.3.11). Catalysed by fructose 1,6-bisphosphate aldolase/phosphatase: FACI_IFERC01G1320.
7) D-Fructose 6-phosphate + D-Glyceraldehyde 3-phosphate <=> D-Erythrose 4-phosphate + D-Xylulose 5-phosphate. Reaction R01067 (FACI_IFERC01G0555, FACI_IFERC01G0556), as in step 1 of module M00007.
8) D-Erythrose 4-phosphate + Glycerone phosphate <=> Sedoheptulose 1,7-bisphosphate. Reaction R01829. No gene is listed for this step.
9) From the product of step 7: D-Erythrose 4-phosphate + D-Fructose 6-phosphate <=> Sedoheptulose 7-phosphate + D-Glyceraldehyde 3-phosphate. Reaction R08575 (FACI_IFERC01G0284, FACI_IFERC01G0554), as in step 2 of module M00007.
10) From the product of step 8: Sedoheptulose 1,7-bisphosphate <=> Sedoheptulose 7-phosphate. Reaction R01845. No gene is listed for this step.
11) Sedoheptulose 7-phosphate + D-Glyceraldehyde 3-phosphate <=> D-Ribose 5-phosphate + D-Xylulose 5-phosphate. Reaction R01641 (FACI_IFERC01G0555, FACI_IFERC01G0556), as in step 3 of module M00007.
12) D-Ribose 5-phosphate <=> D-Ribulose 5-phosphate. Reaction R01056. No gene is listed for this step.
13) From the product of step 11: D-Xylulose 5-phosphate <=> D-Ribulose 5-phosphate. Reaction R01529 (FACI_IFERC01G1286), as in step 4 of module M00007.
14) D-Ribulose 5-phosphate <=> D-Ribulose 1,5-bisphosphate. Reaction R01523. No gene is listed for this step.

Formaldehyde assimilation, serine pathway (module M00346, partly present)
1) Glycine <=> L-Serine. 5,10-Methylenetetrahydrofolate + Glycine + H2O <=> Tetrahydrofolate + L-Serine (R00945, EC 2.1.2.1). Catalysed by glycine hydroxymethyltransferase: FACI_IFERC01G0823, FACI_IFERC01G1667.
2) L-Serine <=> Hydroxypyruvate. Reaction R00588. No gene is listed for this step.
3) Hydroxypyruvate <=> D-Glycerate. D-Glycerate + NAD+ <=> Hydroxypyruvate + NADH + H+ (R01388, EC 1.1.1.26). Catalysed by glyoxylate reductase: FACI_IFERC01G0424.
4) D-Glycerate <=> 2-Phospho-D-glycerate. D-Glycerate + ATP <=> 2-Phospho-D-glycerate + ADP (R08572, EC 2.7.1.165). Catalysed by glycerate 2-kinase: FACI_IFERC01G1867.
5) 2-Phospho-D-glycerate <=> Phosphoenolpyruvate. 2-Phospho-D-glycerate <=> Phosphoenolpyruvate + H2O (R00658, EC 4.2.1.11). Catalysed by enolase 1/2/3: FACI_IFERC01G1336.
6) Phosphoenolpyruvate <=> Oxaloacetate. Reaction R00345 (FACI_IFERC01G0118), as in step 1 of module M00168.
7) Oxaloacetate <=> (S)-Malate. Reaction R00342 (FACI_IFERC01G1744), as in step 2 of module M00168.
8) (S)-Malate <=> L-Malyl-CoA. Reaction R01256. No gene is listed for this step.
9) L-Malyl-CoA <=> Glyoxylate. Reaction R00473. No gene is listed for this step.
10) Glyoxylate <=> Glycine. Reaction R00588. No gene is listed for this step.

Pentose phosphate pathway (Pentose phosphate cycle) (module M00004, partly present)
1) beta-D-Glucose 6-phosphate <=> D-Glucono-1,5-lactone 6-phosphate. Reaction R02736 or R10907. No gene is listed for this step.
2) D-Glucono-1,5-lactone 6-phosphate <=> 6-Phospho-D-gluconate. Reaction R02035. No gene is listed for this step.
3) 6-Phospho-D-gluconate <=> D-Ribulose 5-phosphate. Reaction R01528 or R10221. No gene is listed for this step.
4) D-Ribulose 5-phosphate <=> D-Xylulose 5-phosphate. Reaction R01529 (FACI_IFERC01G1286), as in step 4 of module M00007.
5) From the product of step 3: D-Ribulose 5-phosphate <=> D-Ribose 5-phosphate. Reaction R01056. No gene is listed for this step.
6) D-Ribose 5-phosphate + D-Xylulose 5-phosphate <=> Sedoheptulose 7-phosphate + D-Glyceraldehyde 3-phosphate. Reaction R01641 (FACI_IFERC01G0555, FACI_IFERC01G0556), as in step 3 of module M00007.
7) Sedoheptulose 7-phosphate + D-Glyceraldehyde 3-phosphate <=> D-Erythrose 4-phosphate + D-Fructose 6-phosphate. Reaction R08575 (FACI_IFERC01G0284, FACI_IFERC01G0554), as in step 2 of module M00007.
8) D-Erythrose 4-phosphate + D-Xylulose 5-phosphate <=> D-Fructose 6-phosphate + D-Glyceraldehyde 3-phosphate. Reaction R01067 (FACI_IFERC01G0555, FACI_IFERC01G0556), as in step 1 of module M00007.
9) D-Fructose 6-phosphate <=> alpha-D-Glucose 6-phosphate. alpha-D-Glucose 6-phosphate <=> D-Fructose 6-phosphate (R13199, EC 5.3.1.9). Catalysed by glucose/mannose-6-phosphate isomerase: FACI_IFERC01G1583.
10) alpha-D-Glucose 6-phosphate <=> beta-D-Glucose 6-phosphate (R02739, EC 5.3.1.9). Catalysed by glucose/mannose-6-phosphate isomerase: FACI_IFERC01G1583.

Coenzyme M biosynthesis (module M00358, partly present)
1) Phosphoenolpyruvate <=> (2R)-O-Phospho-3-sulfolactate. (2R)-O-Phospho-3-sulfolactate <=> Sulfite + Phosphoenolpyruvate (R07476, EC 4.4.1.19). Catalysed by phosphosulfolactate synthase: FACI_IFERC01G1194.
2) (2R)-O-Phospho-3-sulfolactate <=> (2R)-3-Sulfolactate. (2R)-O-Phospho-3-sulfolactate + H2O <=> (2R)-3-Sulfolactate + Orthophosphate (R05789, EC 3.1.3.71). Catalysed by 2-phosphosulfolactate phosphatase: FACI_IFERC01G0723.
3) (2R)-3-Sulfolactate <=> 3-Sulfopyruvate. (2R)-3-Sulfolactate + NAD+ <=> 3-Sulfopyruvate + NADH + H+ (R07136, EC 1.1.1.37). Catalysed by malate dehydrogenase: FACI_IFERC01G1744.
4) 3-Sulfopyruvate <=> Sulfoacetaldehyde. Reaction R05774. No gene is listed for this step.
5) Sulfoacetaldehyde <=> Coenzyme M. Reaction R09153. No gene is listed for this step.

Further reactions
* Acetyl-CoA <=> Malonyl-CoA. ATP + Acetyl-CoA + HCO3- <=> ADP + Orthophosphate + Malonyl-CoA (R00742, EC 6.4.1.2). Catalysed by acetyl-CoA carboxylase biotin carboxyl carrier protein: FACI_IFERC01G0372.
* 3-Hydroxypropionyl-CoA <=> Propenoyl-CoA. 3-Hydroxypropionyl-CoA <=> Propenoyl-CoA + H2O (R03045, EC 4.2.1.116). Catalysed by 3-hydroxypropionyl-coenzyme A dehydratase: FACI_IFERC01G0358.
* Propenoyl-CoA <=> Propanoyl-CoA. Propanoyl-CoA + NADP+ <=> Propenoyl-CoA + NADPH + H+ (R00919, EC 1.3.1.84). Catalysed by acryloyl-coenzyme A reductase: FACI_IFERC01G0984.
* (R)-Methylmalonyl-CoA <=> Succinyl-CoA (R00833, EC 5.4.99.2). Catalysed by methylmalonyl-CoA mutase, N-terminal domain: FACI_IFERC01G1290.
* Oxaloacetate + Acetyl-CoA <=> Citrate. Citrate + CoA <=> Acetyl-CoA + H2O + Oxaloacetate (R00351, EC 2.3.3.1). Catalysed by citrate synthase: FACI_IFERC01G0185, FACI_IFERC01G0249.
* Isocitrate <=> Oxalosuccinate. Isocitrate + NADP+ <=> Oxalosuccinate + NADPH + H+ (R01899, EC 1.1.1.42). Catalysed by isocitrate dehydrogenase: FACI_IFERC01G0368, FACI_IFERC01G0736.
* Oxalosuccinate <=> 2-Oxoglutarate. Oxalosuccinate <=> 2-Oxoglutarate + CO2 (R00268, EC 1.1.1.42). Catalysed by isocitrate dehydrogenase: FACI_IFERC01G0368, FACI_IFERC01G0736.
* 2-Oxoglutarate <=> L-Glutamate. L-Glutamate + NADP+ + H2O <=> 2-Oxoglutarate + Ammonia + NADPH + H+ (R00248, EC 1.4.1.3). Catalysed by glutamate dehydrogenase (NAD(P)+): FACI_IFERC01G1453.
* 5-Oxopentanoate <=> Glutarate. 5-Oxopentanoate + NAD+ + H2O <=> Glutarate + NADH + H+ (R02401, EC 1.2.1.20). Catalysed by succinate-semialdehyde dehydrogenase / glutarate-semialdehyde dehydrogenase: FACI_IFERC01G0493.
* 2-(1,2-Epoxy-1,2-dihydrophenyl)acetyl-CoA <=> 2-Oxepin-2(3H)-ylideneacetyl-CoA (R09837, EC 5.3.3.18). Catalysed by 2-(1,2-epoxy-1,2-dihydrophenyl)acetyl-CoA isomerase: FACI_IFERC01G0821.
* 3-Oxo-5,6-dehydrosuberyl-CoA <=> 5-Carboxy-2-pentenoyl-CoA. 3-Oxo-5,6-dehydrosuberyl-CoA + CoA <=> 5-Carboxy-2-pentenoyl-CoA + Acetyl-CoA (R09839, EC 2.3.1.223). Catalysed by 2-(1,2-epoxy-1,2-dihydrophenyl)acetyl-CoA isomerase: FACI_IFERC01G0821.
* (3S)-3-Hydroxyadipyl-CoA <=> 3-Oxoadipyl-CoA. (3S)-3-Hydroxyadipyl-CoA + NAD+ <=> 3-Oxoadipyl-CoA + NADH + H+ (R06941, EC 1.1.1.157). Catalysed by 3-hydroxybutyryl-CoA dehydrogenase: FACI_IFERC01G1758, FACI_IFERC01G1784.
* 3-Oxoadipyl-CoA <=> Succinyl-CoA. Succinyl-CoA + Acetyl-CoA <=> CoA + 3-Oxoadipyl-CoA (R00829, EC 2.3.1.16). Catalysed by acetyl-CoA acyltransferase: FACI_IFERC01G0326, FACI_IFERC01G1532.
* Coenzyme M 7-mercaptoheptanoylthreonine-phosphate heterodisulfide <=> Coenzyme B + Coenzyme M. Coenzyme B + Coenzyme M + 2 Reduced ferredoxin + 2 CO2 + 2 H+ <=> Coenzyme M 7-mercaptoheptanoylthreonine-phosphate heterodisulfide + 2 Oxidized ferredoxin + 2 Formate (R11944, EC 1.8.98.6). Catalysed by formate dehydrogenase (coenzyme F420) alpha subunit: FACI_IFERC01G0549.
* Acetate <=> Acetyl-CoA. ATP + Acetate + CoA <=> AMP + Diphosphate + Acetyl-CoA (R00235, EC 6.2.1.1). Catalysed by acetyl-CoA synthetase: FACI_IFERC01G0101.
* Formate + Tetrahydrofolate <=> 10-Formyltetrahydrofolate. Tetrahydrofolate + Formate + ATP <=> ADP + Orthophosphate + 10-Formyltetrahydrofolate (R00943, EC 6.3.4.3). Catalysed by formate--tetrahydrofolate ligase: FACI_IFERC01G0653.
* 10-Formyltetrahydrofolate <=> 5,10-Methenyltetrahydrofolate. 5,10-Methenyltetrahydrofolate + H2O <=> 10-Formyltetrahydrofolate + H+ (R01655, EC 3.5.4.9). Catalysed by methylenetetrahydrofolate dehydrogenase (NADP+) / methenyltetrahydrofolate cyclohydrolase: FACI_IFERC01G0297.
* 5,10-Methenyltetrahydrofolate <=> 5,10-Methylenetetrahydrofolate. 5,10-Methylenetetrahydrofolate + NADP+ <=> 5,10-Methenyltetrahydrofolate + NADPH (R01220, EC 1.5.1.5). Catalysed by methylenetetrahydrofolate dehydrogenase (NADP+) / methenyltetrahydrofolate cyclohydrolase: FACI_IFERC01G0297.
* Maleic acid <=> Fumarate (R01087, EC 5.2.1.1). Catalysed by maleate isomerase: FACI_IFERC01G0816.
* L-Aspartate <=> 4-Phospho-L-aspartate. ATP + L-Aspartate <=> ADP + 4-Phospho-L-aspartate (R00480, EC 2.7.2.4). Catalysed by aspartate kinase: FACI_IFERC01G0216.
* 4-Phospho-L-aspartate <=> L-Aspartate 4-semialdehyde. L-Aspartate 4-semialdehyde + Orthophosphate + NADP+ <=> 4-Phospho-L-aspartate + NADPH + H+ (R02291, EC 1.2.1.11). Catalysed by aspartate-semialdehyde dehydrogenase: FACI_IFERC01G0217.
* 2-Dehydro-3-deoxy-6-phospho-D-gluconate <=> Pyruvate + D-Glyceraldehyde 3-phosphate. 2-Dehydro-3-deoxy-6-phospho-D-gluconate <=> D-Glyceraldehyde 3-phosphate + Pyruvate (R05605, EC 4.1.2.55). Catalysed by 2-dehydro-3-deoxy-phosphogluconate/2-dehydro-3-deoxy-6-phosphogalactonate aldolase: FACI_IFERC01G1727.
* Sulfate <=> Adenylyl sulfate. ATP + Sulfate <=> Diphosphate + Adenylyl sulfate (R00529, EC 2.7.7.4). Catalysed by sulfate adenylyltransferase: FACI_IFERC01G1192.
* 3'-Phosphoadenylyl sulfate <=> Sulfite. Thioredoxin + 3'-Phosphoadenylyl sulfate <=> Thioredoxin disulfide + Sulfite + Adenosine 3',5'-bisphosphate (R02021, EC 1.8.4.8). Catalysed by phosphoadenosine phosphosulfate reductase: FACI_IFERC01G1193.
* 2-Methylcitrate <=> (Z)-But-2-ene-1,2,3-tricarboxylate. 2-Methylcitrate <=> (Z)-But-2-ene-1,2,3-tricarboxylate + H2O (R04424, EC 4.2.1.79). Catalysed by 2-methylcitrate dehydratase: FACI_IFERC01G0207.
* (Z)-But-2-ene-1,2,3-tricarboxylate <=> (2S,3R)-3-Hydroxybutane-1,2,3-tricarboxylate. (2S,3R)-3-Hydroxybutane-1,2,3-tricarboxylate <=> (Z)-But-2-ene-1,2,3-tricarboxylate + H2O (R04425, EC 4.2.1.99). Catalysed by aconitate hydratase A / 2-methylisocitrate dehydratase: FACI_IFERC01G1728.
* Acetate <=> Acetyl-CoA. ATP + Acetate + CoA <=> ADP + Acetyl-CoA + Orthophosphate (R00229, EC 6.2.1.13). Catalysed by acetate---CoA ligase (ADP-forming): FACI_IFERC01G0837.
* Glycolate <=> Glyoxylate. Glycolate + Oxygen <=> Glyoxylate + Hydrogen peroxide (R00475, EC 1.1.3.15). Catalysed by glycolate dehydrogenase FAD-linked subunit: FACI_IFERC01G0214.
* Glycolate <=> Glyoxylate. Glycolate + Acceptor <=> Glyoxylate + Reduced acceptor (R00476, EC 1.1.99.14). Catalysed by glycolate dehydrogenase FAD-linked subunit: FACI_IFERC01G0214.
* Glycolate <=> Glyoxylate. Glycolate + NAD+ <=> Glyoxylate + NADH + H+ (R00717, EC 1.1.1.26). Catalysed by glyoxylate reductase: FACI_IFERC01G0424.
* Pyruvate <=> Phosphoenolpyruvate. ATP + Pyruvate <=> ADP + Phosphoenolpyruvate (R00200, EC 2.7.1.40). Catalysed by pyruvate kinase: FACI_IFERC01G0707.
* Pyruvate <=> Acetyl-CoA. Pyruvate + CoA + NAD+ <=> Acetyl-CoA + CO2 + NADH + H+ (R00209, EC 1.2.1.104). Catalysed by pyruvate dehydrogenase E1 component subunit alpha: FACI_IFERC01G0866; pyruvate dehydrogenase E1 component subunit beta: FACI_IFERC01G0867; dihydrolipoyl dehydrogenase: FACI_IFERC01G0869, FACI_IFERC01G1839; pyruvate dehydrogenase E2 component (dihydrolipoyllysine-residue acetyltransferase): FACI_IFERC01G0868.
* Succinate semialdehyde <=> Succinate. Succinate semialdehyde + NAD+ + H2O <=> Succinate + NADH + H+ (R00713, EC 1.2.1.16). Catalysed by succinate-semialdehyde dehydrogenase / glutarate-semialdehyde dehydrogenase: FACI_IFERC01G0493.
* Succinate semialdehyde <=> Succinate. Succinate semialdehyde + NADP+ + H2O <=> Succinate + NADPH + H+ (R00714, EC 1.2.1.16, 1.2.1.79). Catalysed by succinate-semialdehyde dehydrogenase / glutarate-semialdehyde dehydrogenase: FACI_IFERC01G0493.
* (S)-3-Hydroxybutanoyl-CoA <=> Acetoacetyl-CoA. (S)-3-Hydroxybutanoyl-CoA + NADP+ <=> Acetoacetyl-CoA + NADPH + H+ (R01976, EC 1.1.1.157). Catalysed by 3-hydroxybutyryl-CoA dehydrogenase: FACI_IFERC01G1758, FACI_IFERC01G1784.
* Oxaloacetate <=> Phosphoenolpyruvate. GTP + Oxaloacetate <=> GDP + Phosphoenolpyruvate + CO2 (R00431, EC 4.1.1.32). Catalysed by phosphoenolpyruvate carboxykinase (GTP): FACI_IFERC01G0126.
* Oxaloacetate <=> Phosphoenolpyruvate. ITP + Oxaloacetate <=> IDP + Phosphoenolpyruvate + CO2 (R00726, EC 4.1.1.32). Catalysed by phosphoenolpyruvate carboxykinase (GTP): FACI_IFERC01G0126.
* L-Glutamate <=> 2-Oxoglutarate. L-Glutamate + NAD+ + H2O <=> 2-Oxoglutarate + Ammonia + NADH + H+ (R00243, EC 1.4.1.3). Catalysed by glutamate dehydrogenase (NAD(P)+): FACI_IFERC01G1453.
* 2-Oxoglutarate <=> Succinyl-CoA. 2-Oxoglutarate + CoA + NAD+ <=> Succinyl-CoA + CO2 + NADH + H+ (R08549, EC 1.2.1.105). Catalysed by dihydrolipoyl dehydrogenase: FACI_IFERC01G0869, FACI_IFERC01G1839.
* L-Glutamate <=> 4-Aminobutanoate. L-Glutamate <=> 4-Aminobutanoate + CO2 (R00261, EC 4.1.1.15). Catalysed by glutamate decarboxylase: FACI_IFERC01G0524.
* 4-Aminobutanoate <=> Succinate semialdehyde. 4-Aminobutanoate + 2-Oxoglutarate <=> Succinate semialdehyde + L-Glutamate (R01648, EC 2.6.1.19). Catalysed by 4-aminobutyrate aminotransferase: FACI_IFERC01G1045.
* L-Glutamate <=> L-Glutamyl-tRNA(Glu). tRNA(Glu) + L-Glutamate + ATP <=> L-Glutamyl-tRNA(Glu) + Diphosphate + AMP (R05578, EC 6.1.1.17). Catalysed by glutamyl-tRNA synthetase: FACI_IFERC01G1358.
* L-Glutamyl-tRNA(Glu) <=> (S)-4-Amino-5-oxopentanoate. L-Glutamyl-tRNA(Glu) + NADPH + H+ <=> (S)-4-Amino-5-oxopentanoate + tRNA(Glu) + NADP+ (R04109, EC 1.2.1.70). Catalysed by glutamyl-tRNA reductase: FACI_IFERC01G1710.
* (S)-4-Amino-5-oxopentanoate <=> 5-Aminolevulinate. 5-Aminolevulinate <=> (S)-4-Amino-5-oxopentanoate (R02272, EC 5.4.3.8). Catalysed by glutamate-1-semialdehyde 2,1-aminomutase: FACI_IFERC01G1169.
* 5-Aminolevulinate <=> Porphobilinogen. 2 5-Aminolevulinate <=> Porphobilinogen + 2 H2O (R00036, EC 4.2.1.24). Catalysed by porphobilinogen synthase: FACI_IFERC01G0422.
* Porphobilinogen <=> Hydroxymethylbilane. 4 Porphobilinogen + H2O <=> Hydroxymethylbilane + 4 Ammonia (R00084, EC 2.5.1.61). Catalysed by hydroxymethylbilane synthase: FACI_IFERC01G1170.
* Hydroxymethylbilane <=> Uroporphyrinogen III. Hydroxymethylbilane <=> Uroporphyrinogen III + H2O (R03165, EC 4.2.1.75). Catalysed by uroporphyrinogen-III synthase: FACI_IFERC01G1171.
* Uroporphyrinogen III <=> Precorrin 2. 2 S-Adenosyl-L-methionine + Uroporphyrinogen III <=> 2 S-Adenosyl-L-homocysteine + Precorrin 2 (R03194, EC 2.1.1.107). Catalysed by uroporphyrin-III C-methyltransferase: FACI_IFERC01G1326.
* 3-Phospho-D-glycerate <=> 3-Phosphonooxypyruvate. 3-Phospho-D-glycerate + NAD+ <=> 3-Phosphonooxypyruvate + NADH + H+ (R01513, EC 1.1.1.95). Catalysed by D-3-phosphoglycerate dehydrogenase / 2-oxoglutarate reductase: FACI_IFERC01G1091.
* D-Ribose 5-phosphate <=> 5-Phospho-alpha-D-ribose 1-diphosphate. ATP + D-Ribose 5-phosphate <=> AMP + 5-Phospho-alpha-D-ribose 1-diphosphate (R01049, EC 2.7.6.1). Catalysed by ribose-phosphate pyrophosphokinase: FACI_IFERC01G0985.
* Hydrogen sulfide + O-Acetyl-L-serine <=> Acetate + L-Cysteine. O-Acetyl-L-serine + Hydrogen sulfide <=> L-Cysteine + Acetate (R00897, EC 2.5.1.47). Catalysed by cysteine synthase: FACI_IFERC01G0253, FACI_IFERC01G1859.
* L-Serine <=> 5,10-Methylenetetrahydromethanopterin. L-Serine + 5,6,7,8-Tetrahydromethanopterin <=> 5,10-Methylenetetrahydromethanopterin + Glycine + H2O (R09099, EC 2.1.2.1). Catalysed by glycine hydroxymethyltransferase: FACI_IFERC01G0823, FACI_IFERC01G1667.
* 2-Phospho-D-glycerate <=> 3-Phospho-D-glycerate (R01518, EC 5.4.2.11, 5.4.2.12). Catalysed by 2,3-bisphosphoglycerate-dependent phosphoglycerate mutase: FACI_IFERC01G0252, FACI_IFERC01G0427, FACI_IFERC01G1446; 2,3-bisphosphoglycerate-independent phosphoglycerate mutase: FACI_IFERC01G1458.
* alpha-D-Glucose 6-phosphate <=> beta-D-Fructose 6-phosphate (R02740, EC 5.3.1.9). Catalysed by glucose/mannose-6-phosphate isomerase: FACI_IFERC01G1583.
* Homogentisate <=> 4-Maleylacetoacetate. Homogentisate + Oxygen <=> 4-Maleylacetoacetate (R02519, EC 1.13.11.5). Catalysed by homogentisate 1,2-dioxygenase: FACI_IFERC01G0145.
* 4-Hydroxybenzoate <=> Phenol. 4-Hydroxybenzoate <=> Phenol + CO2 (R01238, EC 4.1.1.61). Catalysed by flavin prenyltransferase: FACI_IFERC01G1259.
* Formate <=> CO2. Formate + NAD+ <=> H+ + CO2 + NADH (R00519, EC 1.17.1.9). Catalysed by formate dehydrogenase major subunit: FACI_IFERC01G1916.
* Formate <=> CO2. Formate + Coenzyme F420 <=> CO2 + Reduced coenzyme F420 (R10797, EC 1.17.98.3). Catalysed by formate dehydrogenase (coenzyme F420) alpha subunit: FACI_IFERC01G0549.
* 3-Oxopimeloyl-CoA <=> Glutaryl-CoA. 3-Oxopimeloyl-CoA + CoA <=> Glutaryl-CoA + Acetyl-CoA (R05586, EC 2.3.1.16). Catalysed by acetyl-CoA acyltransferase: FACI_IFERC01G0326, FACI_IFERC01G1532.
* Ammonia <=> L-Glutamine. ATP + L-Glutamate + Ammonia <=> ADP + Orthophosphate + L-Glutamine (R00253, EC 6.3.1.2). Catalysed by glutamine synthetase: FACI_IFERC01G0117, FACI_IFERC01G0960.
* O-Succinyl-L-homoserine + Hydrogen sulfide <=> L-Homocysteine + Succinate (R01288, EC 2.5.1.48). Catalysed by cystathionine gamma-synthase: FACI_IFERC01G0923, FACI_IFERC01G1268.
* Hydrogen sulfide <=> Polysulfide. n Hydrogen sulfide + n Quinone <=> Polysulfide + n Hydroquinone (R10152, EC 1.8.5.4). Catalysed by sulfide:quinone oxidoreductase: FACI_IFERC01G0954, FACI_IFERC01G1329.
* Hydrogen sulfide <=> Sulfur. Hydrogen sulfide + NAD+ <=> Sulfur + NADH + H+ (R10419, EC 1.8.1.18). Catalysed by CoA-dependent NAD(P)H sulfur oxidoreductase: FACI_IFERC01G0306.
* Sulfur <=> Hydrogen sulfide + Sulfite. 4 Sulfur + 4 H2O + Oxygen <=> 2 Hydrogen sulfide + 2 Sulfite (R07365, EC 1.13.11.55). Catalysed by sulfur oxygenase/reductase: FACI_IFERC01G1555.
* Hydrogen sulfide <=> Sulfur. Hydrogen sulfide + NADP+ <=> Sulfur + NADPH + H+ (R10438, EC 1.8.1.18). Catalysed by CoA-dependent NAD(P)H sulfur oxidoreductase: FACI_IFERC01G0306.
* Carbamoyl phosphate <=> Ammonia + CO2. ATP + Ammonia + HCO3- <=> ADP + Carbamoyl phosphate + H2O (R00150, EC 2.7.2.2). Catalysed by carbamate kinase: FACI_IFERC01G0418, FACI_IFERC01G1042.
* UDP-glucose <=> UDP-glucuronate. UDP-glucose + H2O + 2 NAD+ <=> UDP-glucuronate + 2 NADH + 2 H+ (R00286, EC 1.1.1.22). Catalysed by UDPglucose 6-dehydrogenase: FACI_IFERC01G0027.
* O-Phospho-L-serine <=> L-Serine. O-Phospho-L-serine + H2O <=> L-Serine + Orthophosphate (R00582, EC 3.1.3.3). Catalysed by phosphoserine phosphatase: FACI_IFERC01G0219, FACI_IFERC01G0640.
* D-Fructose 1-phosphate <=> Glycerone phosphate. D-Fructose 1-phosphate <=> Glycerone phosphate + D-Glyceraldehyde (R02568, EC 4.1.2.13). Catalysed by fructose 1,6-bisphosphate aldolase/phosphatase: FACI_IFERC01G1320.
* alpha-D-Glucose <=> beta-D-Glucose (R01602, EC 5.1.3.3). Catalysed by aldose 1-epimerase: FACI_IFERC01G0583, FACI_IFERC01G1768.
* beta-D-Glucose <=> D-Glucono-1,5-lactone. beta-D-Glucose + NAD+ <=> D-Glucono-1,5-lactone + NADH + H+ (R01520, EC 1.1.1.47). Catalysed by glucose 1-dehydrogenase: FACI_IFERC01G1765.
* beta-D-Glucose <=> D-Glucono-1,5-lactone. beta-D-Glucose + NADP+ <=> D-Glucono-1,5-lactone + NADPH + H+ (R01521, EC 1.1.1.47). Catalysed by glucose 1-dehydrogenase: FACI_IFERC01G1765.
* beta-D-Glucose <=> beta-D-Glucose 6-phosphate. ATP + beta-D-Glucose <=> ADP + beta-D-Glucose 6-phosphate (R01600, EC 2.7.1.2). Catalysed by glucokinase: FACI_IFERC01G1266.
* alpha-D-Glucose <=> alpha-D-Glucose 6-phosphate. ATP + alpha-D-Glucose <=> ADP + alpha-D-Glucose 6-phosphate (R01786, EC 2.7.1.2). Catalysed by glucokinase: FACI_IFERC01G1266.
* D-Glucose 1-phosphate <=> alpha-D-Glucose 6-phosphate (R00959, EC 5.4.2.2). Catalysed by phosphomannomutase / phosphoglucomutase: FACI_IFERC01G1623.
* Benzoyl phosphate <=> Benzoate. Benzoyl phosphate + H2O <=> Benzoate + Orthophosphate (R01421, EC 3.6.1.7). Catalysed by acylphosphatase: FACI_IFERC01G0669.
* L-Homoserine <=> O-Phospho-L-homoserine. ATP + L-Homoserine <=> ADP + O-Phospho-L-homoserine (R01771, EC 2.7.1.39). Catalysed by homoserine kinase: FACI_IFERC01G0922.
* O-Phospho-L-homoserine <=> L-Threonine. O-Phospho-L-homoserine + H2O <=> L-Threonine + Orthophosphate (R01466, EC 4.2.3.1). Catalysed by threonine synthase: FACI_IFERC01G0745, FACI_IFERC01G0827, FACI_IFERC01G1813.
* L-Homoserine <=> L-Aspartate 4-semialdehyde. L-Homoserine + NAD+ <=> L-Aspartate 4-semialdehyde + NADH + H+ (R01773, EC 1.1.1.3). Catalysed by homoserine dehydrogenase: FACI_IFERC01G1367.
* L-Homoserine <=> L-Aspartate 4-semialdehyde. L-Homoserine + NADP+ <=> L-Aspartate 4-semialdehyde + NADPH + H+ (R01775, EC 1.1.1.3). Catalysed by homoserine dehydrogenase: FACI_IFERC01G1367.
* L-Rhamnofuranose <=> L-Rhamnono-1,4-lactone. L-Rhamnofuranose + NAD+ <=> L-Rhamnono-1,4-lactone + NADH + H+ (R03942, EC 1.1.1.173). Catalysed by L-rhamnose 1-dehydrogenase: FACI_IFERC01G0497.
* N-Succinyl-LL-2,6-diaminoheptanedioate <=> LL-2,6-Diaminoheptanedioate. N-Succinyl-LL-2,6-diaminoheptanedioate + H2O <=> Succinate + LL-2,6-Diaminoheptanedioate (R02734, EC 3.5.1.18). Catalysed by succinyl-diaminopimelate desuccinylase: FACI_IFERC01G1812.
* meso-2,6-Diaminoheptanedioate <=> L-Lysine. meso-2,6-Diaminoheptanedioate <=> L-Lysine + CO2 (R00451, EC 4.1.1.20). Catalysed by diaminopimelate decarboxylase: FACI_IFERC01G1661.
* L-Fuculose 1-phosphate <=> (S)-Lactaldehyde + Glycerone phosphate. L-Fuculose 1-phosphate <=> Glycerone phosphate + (S)-Lactaldehyde (R02262, EC 4.1.2.17). Catalysed by L-fuculose-phosphate aldolase: FACI_IFERC01G0256.
* 7-Methyl-3-oxo-6-octenoyl-CoA <=> 5-Methylhex-4-enoyl-CoA + Acetyl-CoA. 7-Methyl-3-oxo-6-octenoyl-CoA + CoA <=> 5-Methylhex-4-enoyl-CoA + Acetyl-CoA (R08091, EC 2.3.1.16). Catalysed by acetyl-CoA acyltransferase: FACI_IFERC01G0326, FACI_IFERC01G1532.
* 5-Methyl-3-oxo-4-hexenoyl-CoA <=> 3-Methylcrotonyl-CoA. 5-Methyl-3-oxo-4-hexenoyl-CoA + CoA <=> 3-Methylcrotonyl-CoA + Acetyl-CoA (R08095, EC 2.3.1.16). Catalysed by acetyl-CoA acyltransferase: FACI_IFERC01G0326, FACI_IFERC01G1532.
* 4-Hydroxyphenylglyoxylate <=> 4-Hydroxybenzaldehyde. 4-Hydroxyphenylglyoxylate <=> 4-Hydroxybenzaldehyde + CO2 (R02672, EC 4.1.1.7). Catalysed by benzoylformate decarboxylase: FACI_IFERC01G0596, FACI_IFERC01G1562, FACI_IFERC01G1781.
* Benzoylacetyl-CoA <=> Benzoyl-CoA. Benzoylacetyl-CoA + CoA <=> Benzoyl-CoA + Acetyl-CoA (R05506, EC 2.3.1.16). Catalysed by acetyl-CoA acyltransferase: FACI_IFERC01G0326, FACI_IFERC01G1532.
* D-Mannonate <=> 2-Dehydro-3-deoxy-D-gluconate. D-Mannonate <=> 2-Dehydro-3-deoxy-D-gluconate + H2O (R05606, EC 4.2.1.8). Catalysed by mannonate dehydratase: FACI_IFERC01G0098.
* alpha-Oxo-benzeneacetic acid <=> Benzaldehyde. alpha-Oxo-benzeneacetic acid <=> Benzaldehyde + CO2 (R01764, EC 4.1.1.7). Catalysed by benzoylformate decarboxylase: FACI_IFERC01G0596, FACI_IFERC01G1562, FACI_IFERC01G1781.
* L-Rhamnose <=> L-Rhamnono-1,4-lactone. L-Rhamnose + NADP+ <=> L-Rhamnono-1,4-lactone + NADPH + H+ (R10788, EC 1.1.1.377, 1.1.1.378). Catalysed by L-rhamnose 1-dehydrogenase: FACI_IFERC01G0497.
* L-Rhamnose <=> L-Rhamnono-1,4-lactone. L-Rhamnose + NAD+ <=> L-Rhamnono-1,4-lactone + NADH + H+ (R10995, EC 1.1.1.378). Catalysed by L-rhamnose 1-dehydrogenase: FACI_IFERC01G0497.
* 3,24-Dioxocholest-4-en-26-oyl-CoA <=> 3-Oxochol-4-en-24-oyl-CoA. 3,24-Dioxocholest-4-en-26-oyl-CoA + CoA <=> 3-Oxochol-4-en-24-oyl-CoA + Propanoyl-CoA (R13467, EC 2.3.1.16). Catalysed by acetyl-CoA acyltransferase: FACI_IFERC01G0326, FACI_IFERC01G1532.
* 3,22-Dioxochol-4-en-24-oyl-CoA <=> 3-Oxopregnene-20-carboxyl-CoA. 3,22-Dioxochol-4-en-24-oyl-CoA + CoA <=> 3-Oxopregnene-20-carboxyl-CoA + Acetyl-CoA (R13471, EC 2.3.1.16). Catalysed by acetyl-CoA acyltransferase: FACI_IFERC01G0326, FACI_IFERC01G1532.
* 3-[(3aS,4S,5R,7aS)-5-Hydroxy-7a-methyl-1-oxooctahydro-1H-inden-4-yl]-3-oxopropanoyl-CoA <=> (3aS,4S,5R,7aS)-5-Hydroxy-7a-methyl-1-oxooctahydro-1H-indene-4-carboxyl-CoA + Acetyl-CoA. 3-[(3aS,4S,5R,7aS)-5-Hydroxy-7a-methyl-1-oxooctahydro-1H-inden-4-yl]-3-oxopropanoyl-CoA + CoA <=> (3aS,4S,5R,7aS)-5-Hydroxy-7a-methyl-1-oxooctahydro-1H-indene-4-carboxyl-CoA + Acetyl-CoA (R13479, EC 2.3.1.16). Catalysed by acetyl-CoA acyltransferase: FACI_IFERC01G0326, FACI_IFERC01G1532.
* 9-Carboxy-6-methyl-3,7-dioxononanoyl-CoA <=> 7-Carboxy-4-methyl-5-oxoheptanoyl-CoA. 9-Carboxy-6-methyl-3,7-dioxononanoyl-CoA + CoA <=> 7-Carboxy-4-methyl-5-oxoheptanoyl-CoA + Acetyl-CoA (R13483, EC 2.3.1.16). Catalysed by acetyl-CoA acyltransferase: FACI_IFERC01G0326, FACI_IFERC01G1532.

Other genes on the map
* FACI_IFERC01G0206: hypothetical protein [K03417; EC 4.1.3.30]
* FACI_IFERC01G1522: cupin 2 protein [K26933; EC 4.2.99.25]

Modules complete in this genome
* Non-phosphorylative Entner-Doudoroff pathway, gluconate/galactonate => glycerate (M00309)
* Pentose phosphate pathway, non-oxidative phase, fructose-6P => ribose-5P (M00007)
* CAM (Crassulacean acid metabolism), dark (M00168)
* Sulfur reduction, sulfur => sulfide (M00986)
